One subsystem of Lactobacillus salivarius strain KLW001 (Tjmoutinho/Lactobacillus), a genome-scale metabolic model of Ligilactobacillus salivarius: 10 reactions and 15 genes.
The model file names no subsystems; reactions are grouped by the subsystem or pathway that their identifiers have in BiGG, VMH, KEGG or MetaCyc, so a group may be only a fragment of its pathway.

reaction | equation | compartment | EC | gene rule | PMID
Xylitol:NAD+ 2-oxidoreductase (D-xylulose-forming) | NAD + Xylitol <-> NADH + H+ + D-Lyxulose | cytosol | 1.1.1.9 | 1624__SBML_DOTJSBML_DOT__peg_._1578 | -
D-xylose aldose-ketose-isomerase | Xylose <-> D-Lyxulose | cytosol | 5.3.1.5 | 1624__SBML_DOTJSBML_DOT__peg_._1287 | -
UTP:alpha-D-glucose-1-phosphate uridylyltransferase | UTP + Glucose-1-phosphate <-> PPi + UDP-glucose | cytosol | 2.7.7.9 | 1624__SBML_DOTJSBML_DOT__peg_._2203 | -
UDP-glucose:NAD+ 6-oxidoreductase | H2O + 2 NAD + UDP-glucose <-> 2 NADH + 3 H+ + UDPglucuronate | cytosol | 1.1.1.22 | 1624__SBML_DOTJSBML_DOT__peg_._808 | -
2-Dehydro-3-deoxy-D-gluconate:NAD+ 5-oxidoreductase | NAD + 2-keto-3-deoxygluconate <-> NADH + H+ + 2,5-Diketo-3-deoxy-D-gluconate | cytosol | 1.1.1.125, 1.1.1.127 | 1624__SBML_DOTJSBML_DOT__peg_._1171 or 1624__SBML_DOTJSBML_DOT__peg_._1171 | -
ATP:L-xylulose 1-phosphotransferase | ATP + L-Lyxulose <-> ADP + H+ + L-Xylulose 1-phosphate | cytosol | 2.7.1.5 | 1624__SBML_DOTJSBML_DOT__peg_._161 or 1624__SBML_DOTJSBML_DOT__peg_._2353 | -
L-xylulose 1-phosphate glycolaldehyde-lyase (glycerone-phosphate-forming) | L-Xylulose 1-phosphate <-> Glycerone-phosphate + Glycolaldehyde | cytosol | 4.1.2.19 | 1624__SBML_DOTJSBML_DOT__peg_._1324 or 1624__SBML_DOTJSBML_DOT__peg_._1576 | -
L-ribulose-5-phosphate 3-epimerase | L-ribulose-5-phosphate <-> L-Xylulose 5-phosphate | cytosol | 5.-.-.-, 5.1.3.1, 5.1.3.22 | 1624__SBML_DOTJSBML_DOT__peg_._2186 or 1624__SBML_DOTJSBML_DOT__peg_._410 | -
L-Arabitol:NADP+ 1-oxidoreductase | NADP + L-Lyxitol <-> NADPH + H+ + L-Arabinose | cytosol | 1.1.1.21 | 1624__SBML_DOTJSBML_DOT__peg_._1649 or 1624__SBML_DOTJSBML_DOT__peg_._2032 or 1624__SBML_DOTJSBML_DOT__peg_._966 | -
L-Arabinose aldose-ketose-isomerase | L-Arabinose <-> L-Ribulose | cytosol | 5.3.1.4 | 1624__SBML_DOTJSBML_DOT__peg_._1833 | -

Subsystem: Pentose and glucuronate interconversions